Beta oxidation of poly-unsaturated fatty acids (mitochondrial) in Homo sapiens
Subsystem of blankName (saracardoso/Metabolic_Models), a genome-scale metabolic model of Homo sapiens. It holds 22 reactions and 11 genes.

1. MAR01174, EC 2.3.1.16, 1.1.1.211
   3-oxo-10(R)-hydroxy-octadeca-(6E,8E,12Z)-trienoate + CoA → 8(R)-hydroxy-hexadeca-(4E,6E,10Z)-trienoate + acetyl-CoA  (mitochondria)
   Genes: HADHA and HADHB and ACAA2
   Evidence: PMID 11356170

2. MAR01175, EC 1.3.3.6
   8(R)-hydroxy-hexadeca-(4E,6E,10Z)-trienoate + O2 → 8(R)-hydroxy-hexadeca-(2E,4E,6E,10Z)-tetraenoate + H2O2  (mitochondria)
   Genes: ACOX3 or ACOX1
   Evidence: PMID 11356170

3. MAR01176, EC 1.3.1.34
   8(R)-hydroxy-hexadeca-(2E,4E,6E,10Z)-tetraenoate + H+ + NADPH → 8(R)-hydroxy-hexadeca-(2E,6E,10Z)-trienoate + NADP+  (mitochondria)
   Genes: DECR1 or DECR2
   Evidence: PMID 11356170

4. MAR01177, EC 4.2.1.17
   8(R)-hydroxy-hexadeca-(2E,6E,10Z)-trienoate + H2O → 3(S),8(R)-dihydroxy-(6E,10Z)-hexadecadienoate  (mitochondria)
   Genes: HADHA and EHHADH and ECHS1
   Evidence: PMID 11356170

5. MAR01178, EC 1.1.1.35, 1.1.1.211
   3(S),8(R)-dihydroxy-(6E,10Z)-hexadecadienoate + NAD+ → 3-oxo-8(R)-hydroxy-hexadeca-(6E,10Z)-dienoate + H+ + NADH  (mitochondria)
   Genes: HSD17B10 and HADHA and HADH
   Evidence: PMID 11356170

6. MAR01179, EC 2.3.1.16, 1.1.1.211
   3-oxo-8(R)-hydroxy-hexadeca-(6E,10Z)-dienoate + CoA → 6(R)-hydroxy-tetradeca-(4E,8Z)-dienoate + acetyl-CoA  (mitochondria)
   Genes: HADHA and HADHB and ACAA2
   Evidence: PMID 11356170

7. MAR01180, EC 1.3.3.6
   6(R)-hydroxy-tetradeca-(4E,8Z)-dienoate + O2 → 6(R)-hydroxy-tetradeca-(2E,4E,8Z)-trienoate + H2O2  (mitochondria)
   Genes: ACOX3 or ACOX1
   Evidence: PMID 11356170

8. MAR01181, EC 1.3.1.34
   6(R)-hydroxy-tetradeca-(2E,4E,8Z)-trienoate + H+ + NADPH ⇌ 6(R)-hydroxy-tetradeca-(2E,8Z)-dienoate + NADP+  (mitochondria)
   Genes: DECR1 or DECR2
   Evidence: PMID 11356170

9. MAR01182, EC 4.2.1.17
   6(R)-hydroxy-tetradeca-(2E,8Z)-dienoate + H2O → 3(S),6(R)-dihydroxy-tetradec-(8Z)-enoate  (mitochondria)
   Genes: HADHA and EHHADH and ECHS1
   Evidence: PMID 11356170

10. MAR01183, EC 1.1.1.35, 1.1.1.211
   3(S),6(R)-dihydroxy-tetradec-(8Z)-enoate + NAD+ → 3-oxo-6(R)-hydroxy-tetradec-8-cis-enoate + H+ + NADH  (mitochondria)
   Genes: HSD17B10 and HADHA and HADH
   Evidence: PMID 11356170

11. MAR01184, EC 2.3.1.16, 1.1.1.211
   3-oxo-6(R)-hydroxy-tetradec-8-cis-enoate + CoA → 4(R)-hydroxy-dodec-(6Z)-enoate + acetyl-CoA  (mitochondria)
   Genes: HADHA and HADHB and ACAA2
   Evidence: PMID 11356170

12. MAR01221, EC 2.3.1.16, 1.1.1.211
   3-oxo-8(S)-hydroxy-hexadeca-(6E,10Z)-dienoate + CoA ⇌ 6(S)-hydroxy-tetradeca-(4E,8Z)-dienoate + acetyl-CoA  (mitochondria)
   Genes: HADHA and HADHB and ACAA2
   Evidence: PMID 11356170

13. MAR01223, EC 1.3.3.6
   6(S)-hydroxy-tetradeca-(4E,8Z)-dienoate + O2 → 6(S)-hydroxy-tetradeca-(2E,4E,8Z)-trienoate + H2O2  (mitochondria)
   Genes: ACOX3 or ACOX1
   Evidence: PMID 11356170

14. MAR01222, EC 1.3.1.34
   6(S)-hydroxy-tetradeca-(2E,4E,8Z)-trienoate + H+ + NADPH ⇌ 6(S)-hydroxy-tetradeca-(2E,8Z)-dienoate + NADP+  (mitochondria)
   Genes: DECR1 or DECR2
   Evidence: PMID 11356170

15. MAR01224, EC 4.2.1.17
   6(S)-hydroxy-tetradeca-(2E,8Z)-dienoate + H2O → 3(S),6(S)-dihydroxy-tetradec-(8Z)-enoate  (mitochondria)
   Genes: HADHA and EHHADH and ECHS1
   Evidence: PMID 11356170

16. MAR01225, EC 1.1.1.35, 1.1.1.211
   3(S),6(S)-dihydroxy-tetradec-(8Z)-enoate + NAD+ → 3-oxo-6(S)-hydroxy-tetradec-(8Z)-enoate + H+ + NADH  (mitochondria)
   Genes: HSD17B10 and HADHA and HADH
   Evidence: PMID 11356170

17. MAR01226, EC 2.3.1.16, 1.1.1.211
   3-oxo-6(S)-hydroxy-tetradec-(8Z)-enoate + CoA → 4(S)-hydroxy-dodec-(6Z)-enoate + acetyl-CoA  (mitochondria)
   Genes: HADHA and HADHB and ACAA2
   Evidence: PMID 11356170

18. MAR01216, EC 2.3.1.16, 1.1.1.211
   3-oxo-10(S)-hydroxy-octadeca-(6E,8E,12Z)-trienoate + CoA → 8(S)-hydroxy-hexadeca-(4E,6E,10Z)-trienoate + acetyl-CoA  (mitochondria)
   Genes: HADHA and HADHB and ACAA2
   Evidence: PMID 11356170

19. MAR01217, EC 1.3.3.6
   8(S)-hydroxy-hexadeca-(4E,6E,10Z)-trienoate + O2 → 8(S)-hydroxy-hexadeca-(2E,4E,6E,10Z)-tetraenoate + H2O2  (mitochondria)
   Genes: ACOX3 or ACOX1
   Evidence: PMID 11356170

20. MAR01218, EC 1.3.1.34
   8(S)-hydroxy-hexadeca-(2E,4E,6E,10Z)-tetraenoate + H+ + NADPH → 8(S)-hydroxy-hexadeca-(2E,6E,10Z)-trienoate + NADP+  (mitochondria)
   Genes: DECR1 or DECR2
   Evidence: PMID 11356170

21. MAR01219, EC 4.2.1.17
   3(S),8(S)-dihydroxy-(6E,10Z)-hexadecadienoate ⇌ 8(S)-hydroxy-hexadeca-(2E,6E,10Z)-trienoate + H2O  (mitochondria)
   Genes: HADHA and EHHADH and ECHS1
   Evidence: PMID 11356170

22. MAR01220, EC 1.1.1.35, 1.1.1.211
   3(S),8(S)-dihydroxy-(6E,10Z)-hexadecadienoate + NAD+ ⇌ 3-oxo-8(S)-hydroxy-hexadeca-(6E,10Z)-dienoate + H+ + NADH  (mitochondria)
   Genes: HSD17B10 and HADHA and HADH
   Evidence: PMID 11356170